Organism: Bos taurus
Category: Metabolite Pathway / Metabolic
Propagated by homology from SMP0034567

## Reactions among these elements
1. Dihydroxyacetone phosphate + NADH => Glycerol 3-phosphate + NAD; enzyme: Glycerol-3-phosphate dehydrogenase [NAD(+)], cytoplasmic (GPD1)
2. Eicosadienoyl-CoA + Glycerol 3-phosphate => Coenzyme A + LysoPA(20:2(11Z,14Z)/0:0); enzyme: Glycerol-3-phosphate acyltransferase (GNPAT)
3. LysoPA(20:2(11Z,14Z)/0:0) + Palmitoleyl-CoA => Coenzyme A + PA(20:2(11Z,14Z)/16:1(9Z)); enzyme: 1-Acyl-sn-glycerol-3-phosphate acyltransferase
4. PA(20:2(11Z,14Z)/16:1(9Z)) + Water => DG(20:2(11Z,14Z)/16:1(9Z)/0:0) + Phosphate; enzyme: Phosphatidate phosphatase
5. DG(20:2(11Z,14Z)/16:1(9Z)/0:0) + Docosahexaenoyl-CoA => TG(20:2(11Z,14Z)/16:1(9Z)/22:6(4Z,7Z,10Z,13Z,16Z,19Z)) + Coenzyme A; enzyme: Diacylglycerol O-acyltransferase

## Proteins
Glycerol-3-phosphate dehydrogenase [NAD(+)], cytoplasmic (GPD1, Q5EA88)

## Metabolites
Coenzyme A; DG(20:2(11Z,14Z)/16:1(9Z)/0:0); Dihydroxyacetone phosphate; Docosahexaenoyl-CoA; Eicosadienoyl-CoA; Glycerol 3-phosphate; Hydrogen Ion; LysoPA(20:2(11Z,14Z)/0:0); NAD; NADH; PA(20:2(11Z,14Z)/16:1(9Z)); Palmitoleyl-CoA; Phosphate; TG(20:2(11Z,14Z)/16:1(9Z)/22:6(4Z,7Z,10Z,13Z,16Z,19Z)); Water

## Summary
A triglyceride (TG, triacylglycerol, TAG, or triacylglyceride) is an ester derived from glycerol and three fatty acids. Triglycerides are the main constituents of body fat in humans and other animals, as well as vegetable fat. They are also present in the blood to enable the bidirectional transference of adipose fat and blood glucose from the liver, and are a major component of human skin oils. (Wikipedia) De novo biosynthesis of triglycerides is also known as the phosphatidic acid pathway, and it is mainly associated with the liver and adipose tissue. All membrane-localized enzymes are coloured dark green in the image. First, dihydroxyacetone phosphate (or glycerone phosphate) from glycolysis is used by the cytosolic enzyme glycerol-3-phosphate dehydrogenase [NAD(+)] to synthesize sn-glycerol 3-phosphate. Second, the mitochondrial outer membrane enzyme glycerol-3-phosphate acyltransferase esterifies an acyl-group to the sn-1 position of sn-glycerol 3-phosphate to form 1-acyl-sn-glycerol 3-phosphate (lysophosphatidic acid or LPA). The next three steps are localized to the endoplasmic reticulum membrane. The enzyme 1-acyl-sn-glycerol-3-phosphate acyltransferase converts LPA into phosphatidic acid (1,2-diacyl-sn-glycerol 3-phosphate) by esterifying an acyl-group to the sn-2 position of the glycerol backbone. Next, magnesium-dependent phosphatidate phosphatase catalyzes the conversion of phosphatidic acid into diacylglycerol. Last, the enzyme diacylglycerol O-acyltransferase synthesizes triacylglycerol from diacylglycerol and a fatty acyl-CoA.

## References
PMID 16305752, PMID 16276094, PMID 11860120, PMID 19393038, PMID 11827942, PMID 12077321

Pathway: De Novo Triacylglycerol Biosynthesis TG(20:2(11Z,14Z)/16:1(9Z)/22:6(4Z,7Z,10Z,13Z,16Z,19Z)) (SMP0160217, PW161886)